AGORA2 Salmonella enterica subsp enterica serovar Enteritidis str 635290 58: NAD metabolism
Organism: Salmonella enterica subsp enterica serovar Enteritidis str 635290 58
18 reactions and 17 genes.

- L-aspartate + H2O + O2 -> Hydrogen peroxide + Ammonium + Oxaloacetate in the cytosol. L-aspartate oxidase (EC 1.4.3.16), encoded by SEEE9058_RS37315. MetaNetX MNXR81763.
- L-aspartate + Fumarate -> H+ + Iminoaspartate + Succinate in the cytosol. L-aspartate oxidase (EC 1.4.3.16), no gene assigned.
- Dihydroxyacetone phosphate + Iminoaspartate -> 2 H2O + phosphate + quinolinate(2-) in the cytosol. quinolinate synthase (EC 4.1.99.-), encoded by 887067.3.4719.peg. MetaNetX MNXR84092.
- 2 H+ + 5-Phospho-alpha-D-ribose 1-diphosphate + quinolinate(2-) -> CO2 + Nicotinate D-ribonucleotide + Diphosphate in the cytosol. Nicotinate-Nucleotide Diphosphorylase (Carboxylating) (EC 2.4.2.19), encoded by 887067.3.2153.peg. Rhea 12736; KEGG R03348; MetaNetX MNXR101980.
- ATP + H+ + Nicotinate D-ribonucleotide -> Deamino-NAD+ + Diphosphate in the cytosol. Nicotinate-Nucleotide Adenylyltransferase (EC 2.7.7.1, 2.7.7.18), encoded by 887067.3.4602.peg. Rhea 22863; KEGG R03005; MetaNetX MNXR101978.
- ATP + Deamino-NAD+ + Ammonium -> AMP + H+ + NAD+ + Diphosphate in the cytosol. NAD synthase (nh3) (EC 6.3.1.5, 6.3.5.1), encoded by 887067.3.733.peg. Rhea 21191; KEGG R00189; MetaNetX MNXR101897.
- 5,6-Dimethylbenzimidazole + Nicotinate D-ribonucleotide -> N1-(5-Phospho-alpha-D-ribosyl)-5,6-dimethylbenzimidazole + H+ + Nicotinate in the cytosol. Nicotinate-nucleotide dimethylbenzimidazole phosphoribosyltransferase (EC 2.4.2.21), encoded by SEEE9058_RS40345. MetaNetX MNXR3837.
- H+ + Nicotinate + 5-Phospho-alpha-D-ribose 1-diphosphate -> Nicotinate D-ribonucleotide + Diphosphate in the cytosol. NAPRTase (EC 2.4.2.11), encoded by SEEE9058_RS39550. MetaNetX MNXR101910.
- H2O + Nicotinate D-ribonucleotide -> Nicotinate D-ribonucleoside + phosphate in the cytosol. Nicotinate D-Ribonucleotide Phosphohydrolase (EC 3.1.3.-, 3.1.3.5), encoded by SEEE9058_RS26085 or SEEE9058_RS32415. Rhea 30938; KEGG R03346; MetaNetX MNXR102027.
- H+ + Nicotinate + alpha-D-Ribose 1-phosphate <-> Nicotinate D-ribonucleoside + phosphate in the cytosol. nucleotide phosphatase (EC 2.4.2.1), encoded by SEEE9058_RS26375. MetaNetX MNXR3856.
- L-aspartate + O2 -> Hydrogen peroxide + H+ + Iminoaspartate in the cytosol. L-aspartate oxidase (EC 1.4.3.16), encoded by 887067.3.2836.peg. MetaNetX MNXR81767.
- ATP + NAD+ -> ADP + H+ + NADP+ in the cytosol. NAD Kinase (EC 2.7.1.23), encoded by SEEE9058_RS43175. Rhea 18632; KEGG R00104; MetaNetX MNXR101882.
- dTTP + NAD+ -> dTDP + H+ + NADP+ in the cytosol. NAD kinase (dTTP) (EC 2.7.1.23), encoded by SEEE9058_RS43175. MetaNetX MNXR94325.
- ATP + H+ + NMN -> NAD+ + Diphosphate in the cytosol. nicotinamide-nucleotide adenylyltransferase (EC 2.7.7.1, 2.7.7.18), encoded by SEEE9058_RS26345. Rhea 21363; KEGG R00137; MetaNetX MNXR95841.
- ADP + H+ + NMN -> ATP + N-Ribosylnicotinamide in the cytosol. NMN phosphatase (EC 3.1.3.2), encoded by SEEE9058_RS26345. MetaNetX MNXR4644.
- phosphate + N-Ribosylnicotinamide <-> H+ + Nicotinamide + alpha-D-Ribose 1-phosphate in the cytosol. Purine-Nucleoside Phosphorylase (EC 2.4.2.-, 2.4.2.1), encoded by SEEE9058_RS26375. KEGG R02294; MetaNetX MNXR103048.
- H2O + Nicotinamide -> Nicotinate + Ammonium in the cytosol. nicotinamidase (EC 3.5.1.19), encoded by SEEE9058_RS27520. MetaNetX MNXR83458.
- NAD+ + NADPH <-> NADH + NADP+ in the cytosol. NAD(P) transhydrogenase (B-specific) (EC 1.6.1.1), encoded by SEEE9058_RS32300 or SEEE9058_RS37660 or SEEE9058_RS37665. MetaNetX MNXR3771.

Genes: SEEE9058_RS37315, 887067.3.2836.peg, SEEE9058_RS43175, 887067.3.733.peg, SEEE9058_RS39550, SEEE9058_RS26345, SEEE9058_RS27520, 887067.3.4602.peg, SEEE9058_RS40345, 887067.3.2153.peg, SEEE9058_RS26375, SEEE9058_RS26085, SEEE9058_RS32415, 887067.3.4719.peg, SEEE9058_RS32300, SEEE9058_RS37660, SEEE9058_RS37665